iYL1228 strain model KP12773: Benzoate degradation
Organism: Klebsiella pneumoniae strain KP12773
8 reactions and 13 genes.

reaction | equation | compartment | EC | gene rule | PMID
Benzoate 1,2-dioxygenase | Benzoate + H+ + Nicotinamide adenine dinucleotide - reduced + O2 → Cis-1,2-Dihydroxycyclohexa-3,5-diene-1-carboxylate + Nicotinamide adenine dinucleotide | cytosol | 1.14.12.10 | KPN_01870 and KPN_01872 and KPN_01871 | -
1,2-dihydrodihydroxybenzoate dehydrogenase | Cis-1,2-Dihydroxycyclohexa-3,5-diene-1-carboxylate + Nicotinamide adenine dinucleotide → Catechol + CO2 + Nicotinamide adenine dinucleotide - reduced | cytosol | 1.3.1.25 | KPN_01869 | -
Catechol 1,2-dioxygenase; | Catechol + O2 → Cis,cis-Muconate + 2 H+ | cytosol | 1.13.11.1 | KPN_01873 | -
Muconate cycloisomerase | Cis,cis-Muconate + H+ ⇌ Mucolactone | cytosol | 5.5.1.1 | KPN_01875 | -
Mucolactone isomerase | Mucolactone ⇌ 5-Oxo-4,5-dihydrofuran-2-acetate | cytosol | 5.3.3.4 | KPN_01874 | -
3-oxoadipate enol-lactone hydrolase | 5-Oxo-4,5-dihydrofuran-2-acetate + H2O → 3-Oxoadipate + H+ | cytosol | 3.1.1.24 | KPN_01542 | -
3-oxoadipate CoA-transferase | 3-Oxoadipate + Succinyl-CoA → 3-Oxoadipyl-CoA + Succinate | cytosol | 2.8.3.6 | KPN_01538 and KPN_01539 | -
3-oxoadipyl-CoA thiolase | Coenzyme A + 3-Oxoadipyl-CoA → Acetyl-CoA + Succinyl-CoA | cytosol | 2.3.1.16, 2.3.1.174 | yqeF [KPN_03268] or KPN_01540 or KPN_02055 | -